# Peroxisome - Polynucleobacter sp. TUM22923
KEGG pathway polt04146
Organism: Polynucleobacter sp. TUM22923 (Prokaryotes > Bacteria > Betaproteobacteria > Polynucleobacter)
The steps and any description are KEGG's general ones. This genome's genes are matched to them by orthology.
Only part of this genome's gene assignments is listed here.
Class: Cellular Processes > Transport and catabolism

Peroxisomes are essential organelles that play a key role in redox signalling and lipid homeostasis. They contribute to many crucial metabolic processes such as fatty acid oxidation, biosynthesis of ether lipids and free radical detoxification. The biogenesis of peroxisomes starts with the early peroxins PEX3, PEX16 and PEX19 and proceeds via several steps. The import of membrane proteins into peroxisomes needs PEX19 for recognition, targeting and insertion via docking at PEX3. Matrix proteins in the cytosol are recognized by peroxisomal targeting signals (PTS) and transported to the docking complex at the peroxisomal membrane. Peroxisomes' deficiencies lead to severe and often fatal inherited peroxisomal disorders (PD). PDs are usually classified in two groups. The first group is disorders of peroxisome biogenesis which include Zellweger syndrome, and the second group is single peroxisomal enzyme deficiencies.

[Genes]
  icd2 (TUM22923_03310): isocitrate dehydrogenase [K00031; EC 1.1.1.42]
  TUM22923_04130: hypothetical protein [K01578; EC 4.1.1.9]
  fadD (TUM22923_07710): long-chain-fatty-acid---CoA ligase [K01897; EC 6.2.1.3]
  sodB (TUM22923_10440): superoxide dismutase, Fe-Mn family [K04564; EC 1.15.1.1]
  sodC2 (TUM22923_17820): superoxide dismutase, Cu-Zn family [K04565; EC 1.15.1.1]
